One subsystem of 24_shewanella_putrefaciens_gca_002157365 (hariszaf/metabolic_toy_model), a genome-scale metabolic model of an organism or community that the file does not name: 7 reactions and 8 genes.
The model file names no subsystems; reactions are grouped by the subsystem or pathway that their identifiers have in BiGG, VMH, KEGG or MetaCyc, so a group may be only a fragment of its pathway.

- PPi + Carboxyadenylated-MPT-synthases => ATP + MPT-Synthases [c0] in the cytosol. adenylyltransferase and sulfurtransferase MOCS3 (EC 2.7.7.80), encoded by ENSB:tVqGTCGsR56jR4A.
- Molybdopterin + 2 MPT-Synthases [c0] => H2O + 8-amino-2,12,12-trihydroxy-4,4a,5a,6,9,10,11,11a,12,12a-decahydro-[1,3,2]dioxaphosphinino[4',5':5,6]pyrano[3,2-g]pteridine 2-oxide + 2 Thiocarboxylated-MPT-synthases in the cytosol. thiocarboxylated molybdopterin synthase:cyclic pyranopterin monophosphate sulfurtransferase (EC 2.8.1.12), encoded by ENSB:azpSuKF8UAoLz4_.
- H2O + 8-amino-2,12,12-trihydroxy-4,4a,5a,6,9,10,11,11a,12,12a-decahydro-[1,3,2]dioxaphosphinino[4',5':5,6]pyrano[3,2-g]pteridine 2-oxide + 2 Thiocarboxylated-MPT-synthases <=> 4 H+ + Molybdopterin + 2 C-terminal Gly-Gly residue in the cytosol. rxn41896_c0 (EC 2.8.1.12), encoded by ENSB:azpSuKF8UAoLz4_.
- ATP + Molybdopterin <=> PPi + 5'-O-{[({[(5aR,8R,9aR)-2-amino-4-oxo-6-sulfanyl-7-sulfido-3,5,5a,8,9a,10-hexahydro-4H-pyrano[3,2-g]pteridin-8-yl]methoxy}phosphinato)oxy]phosphinato}adenosine in the cytosol. ATP:molybdopterin adenylyltransferase (EC 2.7.7.75), encoded by ENSB:4jMrS8NHqn7DQxz.
- H+ + Molybdate + 5'-O-{[({[(5aR,8R,9aR)-2-amino-4-oxo-6-sulfanyl-7-sulfido-3,5,5a,8,9a,10-hexahydro-4H-pyrano[3,2-g]pteridin-8-yl]methoxy}phosphinato)oxy]phosphinato}adenosine => H2O + AMP + Mo-molybdopterin in the cytosol. adenylyl-molybdopterin:molybdate molybdate transferase (AMP-forming) (EC 2.10.1.1), encoded by ENSB:KgKZgQKrSaXvFRh or ENSB:2m_iBv-IMSOeQ0_.
- H2O + (8S)-3',8-cyclo-7,8-dihydroguanosine 5'-triphosphate <=> PPi + 8-amino-2,12,12-trihydroxy-4,4a,5a,6,9,10,11,11a,12,12a-decahydro-[1,3,2]dioxaphosphinino[4',5':5,6]pyrano[3,2-g]pteridine 2-oxide in the cytosol. rxn45996_c0 (EC 4.6.1.17), encoded by ENSB:kvvdwRsP6UCr5nS.
- S-Adenosyl-L-methionine + GTP + A(H2) <=> L-Methionine + H+ + 5'-Deoxyadenosine + an oxidized electron carrier + (8S)-3',8-cyclo-7,8-dihydroguanosine 5'-triphosphate in the cytosol. rxn45425_c0 (EC 4.1.99.22), encoded by ENSB:03lmTg21RmpuAik or ENSB:TZlVuep9kXENk8W.

Genes: ENSB:azpSuKF8UAoLz4_, ENSB:tVqGTCGsR56jR4A, ENSB:03lmTg21RmpuAik, ENSB:TZlVuep9kXENk8W, ENSB:kvvdwRsP6UCr5nS, ENSB:KgKZgQKrSaXvFRh, ENSB:2m_iBv-IMSOeQ0_, ENSB:4jMrS8NHqn7DQxz

Subsystem: molybdenum cofactor biosynthesis